Nicotinate and nicotinamide metabolism - Brachyspira hyodysenteriae JR80
KEGG pathway bhyj00760
Organism: Brachyspira hyodysenteriae JR80 (Prokaryotes > Bacteria > Spirochaetota > Brachyspira)
Genes are placed on KEGG's reference pathway by orthology. The organism may not use every step.
Only part of this genome's gene assignments is listed here.
Class: Metabolism > Metabolism of cofactors and vitamins

Reactions:
* Nicotinate D-ribonucleotide <=> Deamino-NAD+. ATP + Nicotinate D-ribonucleotide <=> Diphosphate + Deamino-NAD+ (R03005, EC 2.7.7.18). Catalysed by nicotinate-nucleotide adenylyltransferase: nadD (JR80WH_000380).
* Deamino-NAD+ => NAD+. ATP + Deamino-NAD+ + L-Glutamine + H2O <=> AMP + Diphosphate + NAD+ + L-Glutamate (R00257, EC 6.3.5.1). Catalysed by NAD+ synthase (glutamine-hydrolysing): nadE (JR80WH_000237).
* Nicotinate D-ribonucleotide <=> Nicotinate. Nicotinate D-ribonucleotide + Diphosphate + ADP + Orthophosphate <=> Nicotinate + 5-Phospho-alpha-D-ribose 1-diphosphate + ATP + H2O + H+ (R01724, EC 6.3.4.21). Catalysed by nicotinate phosphoribosyltransferase: pncB (JR80WH_001187).
* Nicotinate D-ribonucleotide => Nicotinate D-ribonucleoside. Nicotinate D-ribonucleotide + H2O <=> Nicotinate D-ribonucleoside + Orthophosphate (R03346, EC 3.1.3.5). Catalysed by 5'-nucleotidase / UDP-sugar diphosphatase: JR80WH_000783.
* Nicotinate D-ribonucleoside <=> Nicotinate. Nicotinate D-ribonucleoside + Orthophosphate <=> Nicotinate + alpha-D-Ribose 1-phosphate + H+ (R02295, EC 2.4.2.1). Catalysed by purine-nucleoside phosphorylase: deoD (JR80WH_000359).
* Deamino-NAD+ => Nicotinate D-ribonucleotide. Deamino-NAD+ + H2O <=> AMP + Nicotinate D-ribonucleotide (R03004, EC 3.6.1.9). Catalysed by nucleoside triphosphate diphosphatase: mazG (JR80WH_002149).
* NAD+ => Nicotinamide D-ribonucleotide. NAD+ + H2O <=> AMP + Nicotinamide D-ribonucleotide (R00103, EC 3.6.1.9). Catalysed by nucleoside triphosphate diphosphatase: mazG.
* Nicotinamide D-ribonucleotide <=> NAD+. ATP + Nicotinamide D-ribonucleotide <=> Diphosphate + NAD+ (R00137, EC 2.7.7.18). Catalysed by nicotinate-nucleotide adenylyltransferase: nadD.
* Nicotinamide D-ribonucleotide => Nicotinamide-beta-riboside. Nicotinamide D-ribonucleotide + H2O <=> Nicotinamide-beta-riboside + Orthophosphate (R02323, EC 3.1.3.5). Catalysed by 5'-nucleotidase / UDP-sugar diphosphatase: JR80WH_000783.
* Nicotinamide-beta-riboside <=> Nicotinamide. Nicotinamide-beta-riboside + Orthophosphate <=> Nicotinamide + alpha-D-Ribose 1-phosphate (R02294, EC 2.4.2.1). Catalysed by purine-nucleoside phosphorylase: deoD.
